coenzyme A biosynthesis II (eukaryotic) in an organism or community that the file does not name
Subsystem of filtered-Reactions.tbl (DriesClose/Validation-PaRMMoSaHN), a genome-scale metabolic model of an organism or community that the file does not name. It holds 3 reactions and 3 genes.

reaction | equation | compartment | EC | gene rule | PMID
N-[(R)-4'-Phosphopantothenoyl]-L-cysteine carboxy-lyase | H+ + (R)-4'-Phosphopantothenoyl-L-cysteine → CO2 + Phosphopantetheine | cytosol | 4.1.1.36 | MAHDIM_03215 | -
ATP:pantetheine-4'-phosphate adenylyltransferase | ATP + Phosphopantetheine ⇌ PPi + Dephospho-CoA | cytosol | 2.7.7.3 | MAHDIM_12280 | -
ATP:dephospho-CoA 3'-phosphotransferase | ATP + Dephospho-CoA → H+ + ADP + CoA | cytosol | 2.7.1.24 | MAHDIM_03745 | -